One subsystem of EMBL GEMs Lactonifactor longoviformis DSM 17459, a genome-scale metabolic model of Lactonifactor longoviformis DSM 17459: 3 reactions and 1 gene.
The model file names no subsystems; reactions are grouped by the subsystem or pathway that their identifiers have in BiGG, VMH, KEGG or MetaCyc, so a group may be only a fragment of its pathway.

1. Mannase
   H2O + Mannotetraose => D-Mannose + Mannotriose (beta-1,4)  (cytosol)
   Genes: WP_072853327.1

2. Mannase
   H2O + Mannotriose (beta-1,4) => D-Mannose + Mannobiose (beta-1,4)  (cytosol)
   Genes: WP_072853327.1

3. Mannase
   H2O + Mannobiose (beta-1,4) => 2 D-Mannose  (cytosol)
   Genes: WP_072853327.1

Subsystem: Mannan Metabolism